KBase model GCF_000014885.1: D-Glutamine and D-glutamate metabolism
Organism: Shewanella piezotolerans WP3
3 reactions and 4 genes.
The model file names no subsystems; reactions are grouped by the subsystem or pathway that their identifiers have in BiGG, VMH, KEGG or MetaCyc, so a group may be only a fragment of its pathway.

1. UDP-N-acetylmuramate:L-alanine ligase (ADP-forming) (rxn02286_c0), EC 6.3.2.8
   ATP + L-Alanine + UDP-MurNAc → ADP + Phosphate + H+ + UDP-N-acetylmuramoyl-L-alanine  (cytosol)
   Genes: SWP_RS09980
   KEGG R03193

2. UDP-N-acetylmuramoyl-L-alanine:D-glutamate ligase(ADP-forming) (rxn02008_c0), EC 6.3.2.9
   ATP + D-Glutamate + UDP-N-acetylmuramoyl-L-alanine → ADP + Phosphate + H+ + UDP-N-acetylmuramoyl-L-alanyl-D-glutamate  (cytosol)
   Genes: SWP_RS09965
   KEGG R02783

3. glutamate racemase (rxn00193_c0), EC 5.1.1.3
   L-Glutamate ⇌ D-Glutamate  (cytosol)
   Genes: SWP_RS20780 and SWP_RS00985
   KEGG R00260